One subsystem of EMBL GEMs Finegoldia magna ATCC 29328, a genome-scale metabolic model of Finegoldia magna ATCC 29328: 36 reactions and 21 genes.
The model file names no subsystems; reactions are grouped by the subsystem or pathway that their identifiers have in BiGG, VMH, KEGG or MetaCyc, so a group may be only a fragment of its pathway.

1. D-alanine-D-alanine ligase (reversible), EC 6.3.2.4
   2 D-Alanine + ATP <-> ADP + D-Alanyl-D-alanine + H+ + Phosphate  (cytosol)
   Genes: WP_012290279.1

2. UDP-N-acetylmuramoyl-L-alanyl-D-glutamyl-meso-2,6-diaminopimeloyl-D-alanyl-D-alanine synthetase, EC 6.3.2.10
   D-Alanyl-D-alanine + ATP + UDP-N-acetylmuramoyl-L-alanyl-D-gamma-glutamyl-meso-2,6-diaminopimelate -> ADP + H+ + Phosphate + UDP-N-acetylmuramoyl-L-alanyl-D-glutamyl-meso-2,6-diaminopimeloyl-D-alanyl-D-alanine  (cytosol)
   Genes: WP_012290278.1

3. Phospho-N-acetylmuramoyl-pentapeptide-transferase (meso-2,6-diaminopimelate), EC 2.7.8.13
   Undecaprenyl phosphate + UDP-N-acetylmuramoyl-L-alanyl-D-glutamyl-meso-2,6-diaminopimeloyl-D-alanyl-D-alanine -> Undecaprenyl-diphospho-N-acetylmuramoyl-L-alanyl-D-glutamyl-meso-2,6-diaminopimeloyl-D-alanyl-D-alanine + UMP  (cytosol)
   Genes: WP_012290519.1

4. UDP-N-acetylglucosamine-N-acetylmuramyl-(pentapeptide)pyrophosphoryl-undecaprenol N-acetylglucosamine transferase, EC 2.4.1.227
   UDP-N-acetyl-D-glucosamine + Undecaprenyl-diphospho-N-acetylmuramoyl-L-alanyl-D-glutamyl-meso-2,6-diaminopimeloyl-D-alanyl-D-alanine -> H+ + Undecaprenyl-diphospho-N-acetylmuramoyl-(N-acetylglucosamine)-L-ala-D-glu-meso-2,6-diaminopimeloyl-D-ala-D-ala + UDP  (cytosol)
   Genes: WP_012290522.1

5. Fatty-acid-CoA thioesterase (tetradecanoate), EC 3.1.2.2
   H2O + Tetradecanoyl-CoA (n-C14:0CoA) -> CoA + H+ + Tetradecanoate (n-C14:0)  (cytosol)

6. Fatty-acid-CoA thioesterase (hexanoate)
   H2O + Hexanoyl-CoA (n-C6:0CoA) -> CoA + H+ + Hexanoate (n-C6:0)  (cytosol)

7. Fatty-acid-CoA ligase (tetradecenoate transport via vectoral Co-A coupling)
   ATP [cytosol] + CoA [cytosol] + H+ [periplasm] + Tetradecenoate (n-C14:1) [periplasm] -> AMP [cytosol] + H+ [cytosol] + Diphosphate [cytosol] + Tetradecenoyl-CoA (n-C14:1CoA) [cytosol]

8. Fatty-acid-CoA thioesterase (tetradecenoate)
   H2O + Tetradecenoyl-CoA (n-C14:1CoA) -> CoA + H+ + Tetradecenoate (n-C14:1)  (cytosol)

9. Fatty-acid-CoA ligase (octadecenoate transport via vectoral Co-A coupling)
   ATP [cytosol] + CoA [cytosol] + H+ [periplasm] + Octadecenoate (n-C18:1) [periplasm] -> AMP [cytosol] + H+ [cytosol] + Octadecenoyl-CoA (n-C18:1CoA) [cytosol] + Diphosphate [cytosol]

10. Fatty-acid-CoA ligase (octanoate transport via vectoral Co-A coupling)
   ATP [cytosol] + CoA [cytosol] + H+ [periplasm] + Octanoate (n-C8:0) [periplasm] -> AMP [cytosol] + H+ [cytosol] + Octanoyl-CoA (n-C8:0CoA) [cytosol] + Diphosphate [cytosol]

11. Glucosamine-1-phosphate N-acetyltransferase, EC 2.3.1.157
   Acetyl-CoA + D-Glucosamine 1-phosphate -> N-Acetyl-D-glucosamine 1-phosphate + CoA + H+  (cytosol)
   Genes: WP_012290431.1

12. UDP-N-acetylglucosamine diphosphorylase, EC 2.7.7.23
   N-Acetyl-D-glucosamine 1-phosphate + H+ + UTP -> Diphosphate + UDP-N-acetyl-D-glucosamine  (cytosol)
   Genes: WP_012290431.1

13. UDP-N-acetylglucosamine 1-carboxyvinyltransferase, EC 2.5.1.7
   Phosphoenolpyruvate + UDP-N-acetyl-D-glucosamine -> Phosphate + UDP-N-acetyl-3-O-(1-carboxyvinyl)-D-glucosamine  (cytosol)
   Genes: WP_002840018.1

14. UDP-N-acetylenolpyruvoylglucosamine reductase, EC 1.3.1.98
   H+ + NADPH + UDP-N-acetyl-3-O-(1-carboxyvinyl)-D-glucosamine -> NADP+ + UDP-N-acetylmuramate  (cytosol)
   Genes: WP_012290818.1

15. UDP-N-acetylmuramoyl-L-alanine synthetase, EC 6.3.2.8
   L-Alanine + ATP + UDP-N-acetylmuramate -> ADP + H+ + Phosphate + UDP-N-acetylmuramoyl-L-alanine  (cytosol)
   Genes: WP_012290395.1

16. UDP-N-acetylmuramoyl-L-alanyl-D-glutamate synthetase, EC 6.3.2.9
   ATP + D-Glutamate + UDP-N-acetylmuramoyl-L-alanine -> ADP + H+ + Phosphate + UDP-N-acetylmuramoyl-L-alanyl-D-glutamate  (cytosol)
   Genes: WP_012290520.1

17. UDP-N-acetylmuramoyl-L-alanyl-D-glutamyl-meso-2,6-diaminopimelate synthetase, EC 6.3.2.13
   Meso-2,6-Diaminoheptanedioate + ATP + UDP-N-acetylmuramoyl-L-alanyl-D-glutamate -> ADP + H+ + Phosphate + UDP-N-acetylmuramoyl-L-alanyl-D-gamma-glutamyl-meso-2,6-diaminopimelate  (cytosol)
   Genes: WP_012291173.1

18. UTP-glucose-1-phosphate uridylyltransferase (irreversible), EC 2.7.7.9
   D-Glucose 1-phosphate + H+ + UTP -> Diphosphate + UDPglucose  (cytosol)
   Genes: WP_002838056.1

19. UDPglucose 6-dehydrogenase, EC 1.1.1.22
   H2O + 2 NAD+ + UDPglucose -> 3 H+ + 2 NADH + UDP-D-glucuronate  (cytosol)
   Genes: WP_012290493.1

20. Glutamine-fructose-6-phosphate transaminase, EC 2.6.1.16
   D-Fructose 6-phosphate + L-Glutamine -> D-Glucosamine 6-phosphate + L-Glutamate  (cytosol)
   Genes: WP_012290901.1

21. Phosphoglucosamine mutase, EC 5.4.2.10
   D-Glucosamine 1-phosphate <-> D-Glucosamine 6-phosphate  (cytosol)
   Genes: WP_012290907.1

22. Glutamate racemase, EC 5.1.1.3
   D-Glutamate <-> L-Glutamate  (cytosol)
   Genes: WP_012290475.1

23. Murein D,D-carboxypeptidase (murein5p3p) (periplasm), EC 3.4.16.4
   H2O + Two linked disacharide pentapeptide and tripeptide murein units (uncrosslinked, middle of chain) -> D-Alanine + Two linked disacharide tetrapeptide and tripeptide murein units (uncrosslinked, middle of chain)  (extracellular space)
   Genes: WP_012290175.1 or WP_012291131.1

24. Murein polymerizing transglycosylase
   2 Undecaprenyl-diphospho-N-acetylmuramoyl-(N-acetylglucosamine)-L-ala-D-glu-meso-2,6-diaminopimeloyl-D-ala-D-ala -> 2 H+ + Two linked disacharide pentapeptide murein units (uncrosslinked, middle of chain) + 2 Undecaprenyl diphosphate  (extracellular space)
   Genes: WP_041250600.1

25. Murein crosslinking transpeptidase 1A:(A2pm->D-ala) (periplasm)
   Two linked disacharide pentapeptide murein units (uncrosslinked, middle of chain) -> D-Alanine + Two disacharide linked murein units, pentapeptide crosslinked tetrapeptide (A2pm->D-ala) (middle of chain)  (extracellular space)
   Genes: WP_012290358.1 or WP_041250600.1

26. Murein D,D-carboxypeptidase (murein5px4p) (periplasm), EC 3.4.16.4
   H2O + Two disacharide linked murein units, pentapeptide crosslinked tetrapeptide (A2pm->D-ala) (middle of chain) -> D-Alanine + Two disacharide linked murein units, tetrapeptide corsslinked tetrapeptide (A2pm->D-ala) (middle of chain)  (extracellular space)
   Genes: WP_012290175.1 or WP_012291131.1

27. Murein crosslinking transpeptidase 1B:(A2pm->A2pm) (periplasm)
   Two linked disacharide pentapeptide murein units (uncrosslinked, middle of chain) -> D-Alanyl-D-alanine + Two disacharide linked murein units, pentapeptide corsslinked tripeptide (A2pm->A2pm) (middle of chain)  (extracellular space)
   Genes: WP_041250600.1

28. Murein D,D-carboxypeptidase (murein5p5p) (periplasm), EC 3.4.16.4
   H2O + Two linked disacharide pentapeptide murein units (uncrosslinked, middle of chain) -> D-Alanine + Two linked disacharide pentapeptide and tetrapeptide murein units (uncrosslinked, middle of chain)  (extracellular space)
   Genes: WP_012290175.1 or WP_012291131.1

29. Murein D,D-carboxypeptidase (murein5p4p) (periplasm), EC 3.4.16.4
   H2O + Two linked disacharide pentapeptide and tetrapeptide murein units (uncrosslinked, middle of chain) -> D-Alanine + Two linked disacharide tetrapeptide murein units (uncrosslinked, middle of chain)  (extracellular space)
   Genes: WP_012290175.1 or WP_012291131.1

30. Murein polymerizing transglycosylase 2 (three linked units)
   Two linked disacharide pentapeptide murein units (uncrosslinked, middle of chain) + Undecaprenyl-diphospho-N-acetylmuramoyl-(N-acetylglucosamine)-L-ala-D-glu-meso-2,6-diaminopimeloyl-D-ala-D-ala -> H+ + Three linked disacharide pentapeptide murein units (uncrosslinked, middle of chain) + Undecaprenyl diphosphate  (extracellular space)
   Genes: WP_041250600.1

31. Murein crosslinking transpeptidase 1A:(A2pm->D-ala) (periplasm)
   Three linked disacharide pentapeptide murein units (uncrosslinked, middle of chain) -> 2 D-Alanine + Three disacharide linked murein units (pentapeptide crosslinked tetrapeptide (A2pm->D-ala) tetrapeptide corsslinked tetrapeptide (A2pm->D-ala)) (middle of chain)  (extracellular space)
   Genes: WP_012290358.1 or WP_041250600.1

32. Murein D,D-carboxypeptidase (murein5px4px4p) (periplasm), EC 3.4.16.4
   H2O + Three disacharide linked murein units (pentapeptide crosslinked tetrapeptide (A2pm->D-ala) tetrapeptide corsslinked tetrapeptide (A2pm->D-ala)) (middle of chain) -> D-Alanine + Three disacharide linked murein units (tetrapeptide crosslinked tetrapeptide (A2pm->D-ala) & tetrapeptide corsslinked tetrapeptide (A2pm->D-ala)) (middle of chain)  (extracellular space)
   Genes: WP_012290175.1 or WP_012291131.1

33. Undecaprenyl-diphosphatase (periplasm)
   H2O + Undecaprenyl diphosphate -> H+ + Phosphate + Undecaprenyl phosphate  (extracellular space)
   Genes: WP_002841520.1

34. Undecaprenyl phosphate transport (external to cytoplasm)
   Undecaprenyl phosphate [extracellular space] -> Undecaprenyl phosphate [cytosol]

35. DTDP-4-dehydrorhamnose reductase, EC 1.1.1.133
   DTDP-4-dehydro-6-deoxy-L-mannose + H+ + NADPH -> DTDP-L-rhamnose + NADP+  (cytosol)
   Genes: WP_012290277.1

36. Undecaprenyl-diphosphatase
   H2O + Undecaprenyl diphosphate -> H+ + Phosphate + Undecaprenyl phosphate  (cytosol)
   Genes: WP_002841520.1

Genes: WP_012290279.1, WP_012290431.1, WP_002838056.1, WP_012290901.1, WP_012290475.1, WP_012290358.1, WP_041250600.1, WP_012290175.1, WP_012291131.1, WP_012290519.1, WP_012290907.1, WP_012290277.1, WP_012291173.1, WP_002840018.1, WP_012290522.1, WP_012290520.1, WP_012290395.1, WP_012290818.1, WP_002841520.1, WP_012290493.1, WP_012290278.1

Subsystem: Cell Envelope Biosynthesis